AGORA2 Helicobacter pylori Hp H 45: Terpenoid backbone biosynthesis
Organism: Helicobacter pylori Hp H 45
14 reactions and 9 genes.
Reactions are grouped by the subsystem they have in other AGORA2 strains.

- Glyceraldehyde 3-phosphate + H+ + Pyruvate -> CO2 + 1-deoxy-D-xylulose 5-phosphate in the cytoplasm. 1-deoxy-D-xylulose 5-phosphate synthase (EC 4.1.3.37), encoded by 992050.3.258.peg.
- 1-deoxy-D-xylulose 5-phosphate + H+ + NADPH <-> 2-C-methyl-D-erythritol 4-phosphate + NADP+ in the cytoplasm. 1-deoxy-D-xylulose reductoisomerase, reversible (EC 1.1.1.267), encoded by AYS09_RS00550 or WP_000260847.1.
- 2-C-methyl-D-erythritol 4-phosphate + CTP + H+ -> 4-(cytidine 5-diphospho)-2-C-methyl-D-erythritol + Diphosphate in the cytoplasm. 2-C-methyl-D-erythritol 4-phosphate cytidylyltransferase (EC 2.7.7.60), encoded by AYS09_RS01620.
- 4-(cytidine 5-diphospho)-2-C-methyl-D-erythritol + ATP -> 2-phospho-4-(cytidine 5-diphospho)-2-C-methyl-D-erythritol + ADP + H+ in the cytoplasm. 4-(cytidine 5-diphospho)-2-C-methyl-D-erythritol kinase (EC 2.7.1.148), encoded by AYS09_RS06585.
- 2-phospho-4-(cytidine 5-diphospho)-2-C-methyl-D-erythritol -> 2-C-methyl-D-erythritol 2,4-cyclodiphosphate + CMP in the cytoplasm. 2-C-methyl-D-erythritol 2,4-cyclodiphosphate synthase (EC 4.6.1.12), encoded by AYS09_RS01620.
- 2-C-methyl-D-erythritol 2,4-cyclodiphosphate + NADH -> 1-hydroxy-2-methyl-2-(E)-butenyl 4-diphosphate + H2O + NAD+ in the cytoplasm. 2C-methyl-D-erythritol 2,4 cyclodiphosphate dehydratase (EC 1.17.7.1), encoded by AYS09_RS03295.
- 1-hydroxy-2-methyl-2-(E)-butenyl 4-diphosphate + H+ + NADH -> Dimethylallyl diphosphate + H2O + NAD+ in the cytoplasm. 1-hydroxy-2-methyl-2-(E)-butenyl 4-diphosphate reductase (dmpp) (EC 1.17.1.2), encoded by WP_000403565.1 or AYS09_RS01975.
- 1-hydroxy-2-methyl-2-(E)-butenyl 4-diphosphate + H+ + NADPH <-> Dimethylallyl diphosphate + H2O + NADP+ in the cytoplasm. 4-hydroxy-3-methylbut-2-enyl diphosphate reductase (NADP), reversible (EC 1.17.1.2), encoded by WP_000403565.1 or AYS09_RS01975.
- Dimethylallyl diphosphate + Leachianone G <-> Diphosphate + Sophoraflavanone G in the cytoplasm. dimethylallyl-diphosphate:leachianone-G 2-dimethylallyltransferase, encoded by AYS09_RS06440.
- 1-hydroxy-2-methyl-2-(E)-butenyl 4-diphosphate + H+ + NADH -> H2O + Isopentenyl diphosphate + NAD+ in the cytoplasm. 1-hydroxy-2-methyl-2-(E)-butenyl 4-diphosphate reductase (ipdp) (EC 1.17.1.2), encoded by WP_000403565.1 or AYS09_RS01975.
- all-trans-Heptaprenyl diphosphate + Isopentenyl diphosphate -> all-trans-Octaprenyl diphosphate + Diphosphate in the cytoplasm. all-trans-Heptaprenyltransferase (EC 2.5.1.90), no gene assigned.
- all-trans-Hexaprenyl diphosphate + Isopentenyl diphosphate -> all-trans-Heptaprenyl diphosphate + Diphosphate in the cytoplasm. trans-hexaprenyltranstransferase (EC 2.5.1.30), no gene assigned.
- Farnesyl diphosphate + 3 Isopentenyl diphosphate -> all-trans-Hexaprenyl diphosphate + 3 Diphosphate in the cytoplasm. Hexaprenyl-pyrophosphate-synthase (EC 2.5.1.83), no gene assigned.
- 1-hydroxy-2-methyl-2-(E)-butenyl 4-diphosphate + H+ + NADPH -> H2O + Isopentenyl diphosphate + NADP+ in the cytoplasm. isopentenyl-diphosphateNAD(P)+ oxidoreductase (EC 1.17.1.2), encoded by WP_000403565.1 or AYS09_RS01975.

Genes: AYS09_RS06585, WP_000403565.1, AYS09_RS01975, AYS09_RS00550, WP_000260847.1, 992050.3.258.peg, AYS09_RS06440, AYS09_RS03295, AYS09_RS01620